Unassigned in Staphylococcus aureus subsp aureus 21310
Subsystem of AGORA2 Staphylococcus aureus subsp aureus 21310, a genome-scale metabolic model of Staphylococcus aureus subsp aureus 21310, version 2.01. It holds 5 reactions and 4 genes.

1. Propanoate:CoA ligase (AMP-forming) irreversible (r0318i)
   ATP + H+ + Propionate → Propinol adenylate + Diphosphate  (cytosol)
   Genes: SA21310_RS14480

2. Propinol Adenylate:Coa Ligase (AMP-Forming) Ec:6.2.1.17 Ec:6.2.1.1 (r0220)
   Propinol adenylate + CoA ⇌ AMP + H+ + Propanoyl-CoA  (cytosol)
   Genes: SA21310_RS14480
   MetaNetX MNXR5630

3. ATP:(R)-Glycerate 3-Phosphotransferase Ec:2.7.1.31 (r0339)
   ATP + D-glycerate → 3-Phospho-D-glycerate + ADP + H+  (cytosol)
   Genes: SA21310_RS08140 or SA21310_RS10680
   MetaNetX MNXR2756

4. Isocitrate:NADP+ Oxidoreductase (Decarboxylating) Ec:1.1.1.42 (r0422)
   Isocitrate + NADP+ ⇌ oxalatosuccinate(3-) + H+ + NADPH  (cytosol)
   Genes: SA21310_RS14295
   KEGG R01899; MetaNetX MNXR105340

5. Oxalosuccinate:NADP+ Oxidoreductase (Decarboxylating) Ec:1.1.1.42 (r0082)
   oxalatosuccinate(3-) + H+ → 2-Oxoglutarate + CO2  (cytosol)
   Genes: SA21310_RS14295
   KEGG R00268; MetaNetX MNXR105305

Genes: SA21310_RS14295, SA21310_RS14480, SA21310_RS08140, SA21310_RS10680